Transport reactions in Homo sapiens (part 4 of 20)
Subsystem of blankName (saracardoso/Metabolic_Models), a genome-scale metabolic model of Homo sapiens. It holds 4034 reactions and 586 genes.

519. MAR05616
   alanine [extracellular] + isoleucine [cytosol] + Na+ [extracellular] => alanine [cytosol] + isoleucine [extracellular] + Na+ [cytosol]
   Genes: SLC7A6 or SLC7A5
   Evidence: PMID 14770309, 14770310

520. MAR05813
   alanine [cytosol] + isoleucine [extracellular] + Na+ [extracellular] => alanine [extracellular] + isoleucine [cytosol] + Na+ [cytosol]
   Genes: SLC7A6
   Evidence: PMID 14770309, 14770310

521. MAR05832
   alanine [extracellular] + lysine [cytosol] + Na+ [extracellular] => alanine [cytosol] + lysine [extracellular] + Na+ [cytosol]
   Genes: SLC7A6
   Evidence: PMID 14770309, 14770310

522. MAR05908
   alanine [cytosol] + lysine [extracellular] => alanine [extracellular] + lysine [cytosol]
   Genes: SLC7A9 and SLC7A6 and SLC3A1
   Evidence: PMID 14770309, 14770310 Closed in the default model.

523. MAR05833
   alanine [extracellular] + arginine [cytosol] + Na+ [extracellular] => alanine [cytosol] + arginine [extracellular] + Na+ [cytosol]
   Genes: SLC7A6
   Evidence: PMID 14770309, 14770310

524. MAR05924
   alanine [cytosol] + arginine [extracellular] => alanine [extracellular] + arginine [cytosol]
   Genes: SLC7A9 and SLC7A6 and SLC3A1
   Evidence: PMID 14770309, 14770310 Closed in the default model.

525. MAR05834
   alanine [extracellular] + Na+ [extracellular] + ornithine [cytosol] => alanine [cytosol] + Na+ [cytosol] + ornithine [extracellular]
   Genes: SLC7A6
   Evidence: PMID 14770309, 14770310

526. MAR05940
   alanine [cytosol] + ornithine [extracellular] => alanine [extracellular] + ornithine [cytosol]
   Genes: SLC7A9 and SLC7A6 and SLC3A1
   Evidence: PMID 14770309, 14770310 Closed in the default model.

527. MAR05835
   alanine [extracellular] + histidine [cytosol] + Na+ [extracellular] => alanine [cytosol] + histidine [extracellular] + Na+ [cytosol]
   Genes: SLC7A6
   Evidence: PMID 14770309, 14770310

528. MAR05956
   alanine [cytosol] + histidine [extracellular] => alanine [extracellular] + histidine [cytosol]
   Genes: SLC7A9 and SLC7A6 and SLC3A1
   Evidence: PMID 14770309, 14770310 Closed in the default model.

529. MAR05836
   alanine [extracellular] + citrulline [cytosol] + Na+ [extracellular] => alanine [cytosol] + citrulline [extracellular] + Na+ [cytosol]
   Genes: SLC7A6
   Evidence: PMID 14770309, 14770310

530. MAR05972
   alanine [cytosol] + citrulline [extracellular] => alanine [extracellular] + citrulline [cytosol]
   Genes: SLC7A9 and SLC7A6 and SLC3A1
   Evidence: PMID 14770309, 14770310 Closed in the default model.

531. MAR06372
   alanine [extracellular] + H+ [extracellular] => alanine [cytosol] + H+ [cytosol]
   Genes: SLC36A1 or SLC36A4 or SLC36A3 or SLC36A2
   Evidence: PMID 12748860 Closed in the default model.

532. MAR05113
   alanine [cytosol] => alanine [mitochondria]
   Genes: SFXN1
   Evidence: PMID 30442778

533. MAR04790
   alanine [cytosol] => alanine [peroxisome] Closed in the default model.

534. L-Alanine Reversible Transport via Proton Symport, Lysosomal
   alanine [lysosome] + H+ [lysosome] <=> alanine [cytosol] + H+ [cytosol]
   Genes: SLC36A1
   Evidence: PMID 11390972, 11959859

535. Transport of L-Cystine in Exchange of L-Alanine by B0, +At Transporter
   alanine [cytosol] + cystine [extracellular] => alanine [extracellular] + cystine [cytosol]
   Genes: SLC7A9 and SLC3A1
   Evidence: PMID 10958334, 19184091, 18195088, 11546643 Closed in the default model.

536. MAR09605
   alanine [extracellular] + H+ [cytosol] + Na+ [extracellular] => alanine [cytosol] + H+ [extracellular] + Na+ [cytosol]
   Genes: SLC38A5

537. Transport of Alanine by Y+Lat1 Or Y+Lat2 with Symporter of H
   alanine [extracellular] + arginine [cytosol] + H+ [extracellular] => alanine [cytosol] + arginine [extracellular] + H+ [cytosol]
   Genes: (SLC7A6 and SLC3A2) or (SLC7A7 and SLC3A2)
   Evidence: PMID 11546643, 18195088

538. MAR05068
   arginine [extracellular] => arginine [cytosol]
   Genes: SLC7A2 or SLC38A4 or SLC7A1 or SLC7A3
   Evidence: PMID 17466261, 7718542, 10049700, 10072483, 10391915, 10574970, 11004451, 11311135, 11389679, 11557028, 11564694, 11742812, 11827462, 12117417, 12824232, 14574404, 14770310, 7690540, 9751058, 9759917, 12883891, 16288981, 1904693, 4424190, 6432599, 9868191, 15465786, 16082501 Closed in the default model.

539. MAR05578
   arginine [cytosol] + lysine [extracellular] <=> arginine [extracellular] + lysine [cytosol]
   Genes: SLC7A6 or SLC7A5 or SLC3A2
   Evidence: PMID 14770309, 14770310

540. MAR05582
   arginine [cytosol] + ornithine [extracellular] <=> arginine [extracellular] + ornithine [cytosol]
   Genes: SLC7A6 or SLC7A5
   Evidence: PMID 14770309, 14770310

541. MAR05583
   arginine [cytosol] + histidine [extracellular] <=> arginine [extracellular] + histidine [cytosol]
   Genes: SLC7A6 or SLC7A5
   Evidence: PMID 14770309, 14770310

542. MAR05584
   arginine [cytosol] + citrulline [extracellular] <=> arginine [extracellular] + citrulline [cytosol]
   Genes: SLC7A6 or SLC7A5
   Evidence: PMID 14770309, 14770310

543. MAR05923
   arginine [extracellular] + glycine [cytosol] => arginine [cytosol] + glycine [extracellular]
   Genes: SLC7A9 and SLC7A6 and SLC3A1
   Evidence: PMID 14770309, 14770310 Closed in the default model.

544. MAR05828
   arginine [cytosol] + glycine [extracellular] + Na+ [extracellular] => arginine [extracellular] + glycine [cytosol] + Na+ [cytosol]
   Genes: SLC7A6
   Evidence: PMID 14770309, 14770310

545. MAR05925
   arginine [extracellular] + glutamine [cytosol] => arginine [cytosol] + glutamine [extracellular]
   Genes: SLC7A9 and SLC7A6 and SLC3A1
   Evidence: PMID 14770309, 14770310 Closed in the default model.

546. MAR05838
   arginine [cytosol] + glutamine [extracellular] + Na+ [extracellular] => arginine [extracellular] + glutamine [cytosol] + Na+ [cytosol]
   Genes: SLC7A6
   Evidence: PMID 14770309, 14770310

547. MAR05926
   arginine [extracellular] + serine [cytosol] => arginine [cytosol] + serine [extracellular]
   Genes: SLC7A9 and SLC7A6 and SLC3A1
   Evidence: PMID 14770309, 14770310 Closed in the default model.

548. MAR05843
   arginine [cytosol] + Na+ [extracellular] + serine [extracellular] => arginine [extracellular] + Na+ [cytosol] + serine [cytosol]
   Genes: SLC7A6
   Evidence: PMID 14770309, 14770310

549. MAR05927
   arginine [extracellular] + methionine [cytosol] => arginine [cytosol] + methionine [extracellular]
   Genes: SLC7A9 and SLC7A6 and SLC3A1
   Evidence: PMID 14770309, 14770310 Closed in the default model.

550. MAR05848
   arginine [cytosol] + methionine [extracellular] + Na+ [extracellular] => arginine [extracellular] + methionine [cytosol] + Na+ [cytosol]
   Genes: SLC7A6
   Evidence: PMID 14770309, 14770310

551. MAR05928
   arginine [extracellular] + tryptophan [cytosol] => arginine [cytosol] + tryptophan [extracellular]
   Genes: SLC7A9 and SLC7A6 and SLC3A1
   Evidence: PMID 14770309, 14770310 Closed in the default model.

552. MAR05853
   arginine [cytosol] + Na+ [extracellular] + tryptophan [extracellular] => arginine [extracellular] + Na+ [cytosol] + tryptophan [cytosol]
   Genes: SLC7A6
   Evidence: PMID 14770309, 14770310

553. MAR05929
   arginine [extracellular] + phenylalanine [cytosol] => arginine [cytosol] + phenylalanine [extracellular]
   Genes: SLC7A9 and SLC7A6 and SLC3A1
   Evidence: PMID 14770309, 14770310 Closed in the default model.

554. MAR05858
   arginine [cytosol] + Na+ [extracellular] + phenylalanine [extracellular] => arginine [extracellular] + Na+ [cytosol] + phenylalanine [cytosol]
   Genes: SLC7A6
   Evidence: PMID 14770309, 14770310

555. MAR05930
   arginine [extracellular] + tyrosine [cytosol] => arginine [cytosol] + tyrosine [extracellular]
   Genes: SLC7A9 and SLC7A6 and SLC3A1
   Evidence: PMID 14770309, 14770310 Closed in the default model.

556. MAR05863
   arginine [cytosol] + Na+ [extracellular] + tyrosine [extracellular] => arginine [extracellular] + Na+ [cytosol] + tyrosine [cytosol]
   Genes: SLC7A6
   Evidence: PMID 14770309, 14770310

557. MAR05931
   arginine [extracellular] + cysteine [cytosol] => arginine [cytosol] + cysteine [extracellular]
   Genes: SLC7A9 and SLC7A6 and SLC3A1
   Evidence: PMID 14770309, 14770310 Closed in the default model.

558. MAR05868
   arginine [cytosol] + cysteine [extracellular] + Na+ [extracellular] => arginine [extracellular] + cysteine [cytosol] + Na+ [cytosol]
   Genes: SLC7A6
   Evidence: PMID 14770309, 14770310

559. MAR05932
   arginine [extracellular] + leucine [cytosol] => arginine [cytosol] + leucine [extracellular]
   Genes: SLC7A9 and SLC7A6 and SLC3A1
   Evidence: PMID 14770309, 14770310 Closed in the default model.

560. MAR05873
   arginine [cytosol] + leucine [extracellular] + Na+ [extracellular] => arginine [extracellular] + leucine [cytosol] + Na+ [cytosol]
   Genes: SLC7A6 or SLC7A7 or SLC3A2
   Evidence: PMID 14770309, 14770310 Closed in the default model.

561. MAR05933
   arginine [extracellular] + proline [cytosol] => arginine [cytosol] + proline [extracellular]
   Genes: SLC7A9 and SLC7A6 and SLC3A1
   Evidence: PMID 14770309, 14770310 Closed in the default model.

562. MAR05878
   arginine [cytosol] + Na+ [extracellular] + proline [extracellular] => arginine [extracellular] + Na+ [cytosol] + proline [cytosol]
   Genes: SLC7A6
   Evidence: PMID 14770309, 14770310

563. MAR05934
   arginine [extracellular] + asparagine [cytosol] => arginine [cytosol] + asparagine [extracellular]
   Genes: SLC7A9 and SLC7A6 and SLC3A1
   Evidence: PMID 14770309, 14770310 Closed in the default model.

564. MAR05883
   arginine [cytosol] + asparagine [extracellular] + Na+ [extracellular] => arginine [extracellular] + asparagine [cytosol] + Na+ [cytosol]
   Genes: SLC7A6
   Evidence: PMID 14770309, 14770310

565. MAR05935
   arginine [extracellular] + valine [cytosol] => arginine [cytosol] + valine [extracellular]
   Genes: SLC7A9 and SLC7A6 and SLC3A1
   Evidence: PMID 14770309, 14770310 Closed in the default model.

566. MAR05888
   arginine [cytosol] + Na+ [extracellular] + valine [extracellular] => arginine [extracellular] + Na+ [cytosol] + valine [cytosol]
   Genes: SLC7A6
   Evidence: PMID 14770309, 14770310

567. MAR05936
   arginine [extracellular] + threonine [cytosol] => arginine [cytosol] + threonine [extracellular]
   Genes: SLC7A9 and SLC7A6 and SLC3A1
   Evidence: PMID 14770309, 14770310 Closed in the default model.

568. MAR05893
   arginine [cytosol] + Na+ [extracellular] + threonine [extracellular] => arginine [extracellular] + Na+ [cytosol] + threonine [cytosol]
   Genes: SLC7A6
   Evidence: PMID 14770309, 14770310

569. MAR05937
   arginine [extracellular] + homoserine [cytosol] => arginine [cytosol] + homoserine [extracellular]
   Genes: SLC7A9 and SLC7A6 and SLC3A1
   Evidence: PMID 14770309, 14770310 Closed in the default model.

570. MAR05898
   arginine [cytosol] + homoserine [extracellular] + Na+ [extracellular] => arginine [extracellular] + homoserine [cytosol] + Na+ [cytosol]
   Genes: SLC7A6
   Evidence: PMID 14770309, 14770310

571. MAR05938
   arginine [extracellular] + isoleucine [cytosol] => arginine [cytosol] + isoleucine [extracellular]
   Genes: SLC7A9 and SLC7A6 and SLC3A1
   Evidence: PMID 14770309, 14770310 Closed in the default model.

572. MAR05903
   arginine [cytosol] + isoleucine [extracellular] + Na+ [extracellular] => arginine [extracellular] + isoleucine [cytosol] + Na+ [cytosol]
   Genes: SLC7A6
   Evidence: PMID 14770309, 14770310

573. MAR08629
   arginine [extracellular] + Na+ [extracellular] => arginine [cytosol] + Na+ [cytosol]
   Genes: SLC6A14 Closed in the default model.

574. MAR06299
   arginine [cytosol] + lysine [mitochondria] + H+ [inner mitochondria] => arginine [mitochondria] + H+ [mitochondria] + lysine [cytosol]
   Genes: SLC25A2
   Evidence: PMID 14598172 Closed in the default model.

575. MAR06300
   arginine [mitochondria] + lysine [cytosol] + H+ [inner mitochondria] => arginine [cytosol] + H+ [mitochondria] + lysine [mitochondria]
   Genes: SLC25A2
   Evidence: PMID 14598172 Closed in the default model.

576. MAR06308
   arginine [cytosol] + ornithine [mitochondria] + H+ [inner mitochondria] => arginine [mitochondria] + H+ [mitochondria] + ornithine [cytosol]
   Genes: SLC25A15 or SLC25A2
   Evidence: PMID 14598172

577. MAR06307
   arginine [mitochondria] + ornithine [cytosol] + H+ [inner mitochondria] => arginine [cytosol] + H+ [mitochondria] + ornithine [mitochondria]
   Genes: SLC25A15 or SLC25A2
   Evidence: PMID 14598172 Closed in the default model.

578. MAR06310
   arginine [cytosol] + histidine [mitochondria] + H+ [inner mitochondria] => arginine [mitochondria] + H+ [mitochondria] + histidine [cytosol]
   Genes: SLC25A2
   Evidence: PMID 14598172 Closed in the default model.

579. MAR06309
   arginine [mitochondria] + H+ [cytosol] + histidine [cytosol] => arginine [cytosol] + H+ [mitochondria] + histidine [mitochondria]
   Genes: SLC25A2
   Evidence: PMID 14598172 Closed in the default model.

580. MAR06312
   arginine [cytosol] + citrulline [mitochondria] + H+ [inner mitochondria] => arginine [mitochondria] + citrulline [cytosol] + H+ [mitochondria]
   Genes: SLC25A2
   Evidence: PMID 14598172 Closed in the default model.

581. MAR06311
   arginine [mitochondria] + citrulline [cytosol] + H+ [cytosol] => arginine [cytosol] + citrulline [mitochondria] + H+ [mitochondria]
   Genes: SLC25A2
   Evidence: PMID 14598172 Closed in the default model.

582. MAR06323
   arginine [cytosol] + H+ [inner mitochondria] => arginine [mitochondria] + H+ [mitochondria]
   Genes: SLC25A15 or SLC25A2
   Evidence: PMID 14598172, 18406340 Closed in the default model.

583. MAR06324
   arginine [mitochondria] + H+ [cytosol] => arginine [cytosol] + H+ [mitochondria]
   Genes: SLC25A15 or SLC25A2
   Evidence: PMID 14598172, 8132483 Closed in the default model.

584. Arginine Mitochondrial Transport via Ornithine Carrier, EC 4.3.2.1
   arginine [cytosol] + H+ [mitochondria] <=> arginine [mitochondria] + H+ [cytosol]
   Genes: SLC25A15 or SLC25A2
   Evidence: PMID 14598172

585. Transport of Glutamine by Y+Lat1 Or Y+Lat2 with Symporter of H
   arginine [cytosol] + glutamine [extracellular] + H+ [extracellular] => arginine [extracellular] + glutamine [cytosol] + H+ [cytosol]
   Genes: (SLC7A6 and SLC3A2) or (SLC7A7 and SLC3A2)
   Evidence: PMID 11546643, 18195088

586. MAR09592
   arginine [extracellular] + chloride [extracellular] + 2 Na+ [extracellular] => arginine [cytosol] + chloride [cytosol] + 2 Na+ [cytosol]
   Genes: SLC6A9 or SLC6A14 Closed in the default model.

587. Transport of L-Histidine by Y+Lat1 Or Y+Lat2 Transporters
   arginine [cytosol] + histidine [extracellular] + Na+ [extracellular] => arginine [extracellular] + histidine [cytosol] + Na+ [cytosol]
   Genes: (SLC7A6 and SLC3A2) or (SLC7A7 and SLC3A2)
   Evidence: PMID 11546643, 18195088

588. Arginine Transport by B0At3
   arginine [extracellular] + chloride [extracellular] + Na+ [extracellular] => arginine [cytosol] + chloride [cytosol] + Na+ [cytosol]
   Genes: CLTRN and SLC6A18 Closed in the default model.

589. Transport of Histidine by Y+Lat1 Or Y+Lat2 with Symporter of H
   arginine [cytosol] + H+ [extracellular] + histidine [extracellular] => arginine [extracellular] + H+ [cytosol] + histidine [cytosol]
   Genes: (SLC7A6 and SLC3A2) or (SLC7A7 and SLC3A2)
   Evidence: PMID 11546643, 18195088

590. Putrescine Export via Putrescine/Arginine Exchanger, EC 3.6.3.44
   arginine [extracellular] + putrescine [cytosol] => arginine [cytosol] + putrescine [extracellular]
   Genes: SLC7A7 and SLC3A2

591. Transport of Leucine by Y+Lat1 Or Y+Lat2 with Symporter of H
   arginine [cytosol] + H+ [extracellular] + leucine [extracellular] => arginine [extracellular] + H+ [cytosol] + leucine [cytosol]
   Genes: (SLC7A6 and SLC3A2) or (SLC7A7 and SLC3A2)
   Evidence: PMID 11546643, 18195088

592. Transport by Y+Lat-2 into Extracellular Space
   arginine [extracellular] + N1-acetylspermidine [cytosol] => arginine [cytosol] + N1-acetylspermidine [extracellular]
   Genes: SLC7A6 and SLC3A2
   Evidence: PMID 18660501

593. Transport of Methionine by Y+Lat1 Or Y+Lat2 with Symporter of H
   arginine [cytosol] + H+ [extracellular] + methionine [extracellular] => arginine [extracellular] + H+ [cytosol] + methionine [cytosol]
   Genes: (SLC7A6 and SLC3A2) or (SLC7A7 and SLC3A2)
   Evidence: PMID 11546643, 18195088

594. MAR05073
   methionine [cytosol] => methionine [extracellular]
   Genes: (SLC7A8 and SLC3A2) or SLC7A2 or SLC7A5 or SLC36A1 or SLC7A1 or SLC43A1 or SLC7A7 or SLC7A3 or SLC43A2
   Evidence: PMID 12930836, 16288981, 911815, 10049700, 10574970, 11389679, 11557028, 11564694, 12824232, 14574404 Closed in the default model.

595. MAR05324
   methionine [extracellular] + Na+ [extracellular] => methionine [cytosol] + Na+ [cytosol]
   Genes: SLC6A15 or SLC38A1 or SLC38A2 or SLC38A4 or SLC6A19 or SLC22A5 or SLC6A14
   Evidence: PMID 12845534 Closed in the default model.

596. MAR05461
   glycine [cytosol] + methionine [extracellular] <=> glycine [extracellular] + methionine [cytosol]
   Genes: SLC7A5
   Evidence: PMID 14770309, 14770310

597. MAR05076
   glycine [extracellular] => glycine [cytosol]
   Genes: (SLC7A8 and SLC3A2) or SLC7A2 or SLC7A5 or SLC36A1 or SLC7A10 or SLC7A1 or SLC43A1 or SLC7A7 or SLC6A18 or SLC7A3 or SLC43A2
   Evidence: PMID 12930836, 16288981, 911815, 10049700, 10574970, 11389679, 11557028, 11564694, 12824232, 14574404 Closed in the default model.

598. MAR05459
   glutamine [cytosol] + glycine [extracellular] <=> glutamine [extracellular] + glycine [cytosol]
   Genes: SLC7A5
   Evidence: PMID 14770309, 14770310

599. MAR05308
   glutamine [extracellular] + Na+ [extracellular] => glutamine [cytosol] + Na+ [cytosol]
   Genes: SLC6A15 or SLC1A5 or SLC38A1 or SLC38A2 or SLC38A4 or SLC6A19 or SLC6A14
   Evidence: PMID 12845534, 10823827, 11452978, 15632147 Closed in the default model.

600. MAR05078
   glutamine [cytosol] => glutamine [extracellular]
   Genes: (SLC7A8 and SLC3A2) or SLC7A2 or SLC7A5 or SLC36A1 or SLC7A1 or SLC43A1 or SLC7A7 or SLC7A3 or SLC43A2
   Evidence: PMID 12930836, 16288981, 911815, 10049700, 10574970, 11389679, 11557028, 11564694, 12824232, 14574404 Closed in the default model.

601. MAR05310
   glutamine [extracellular] + H+ [cytosol] + 2 Na+ [extracellular] => glutamine [cytosol] + H+ [extracellular] + 2 Na+ [cytosol]
   Genes: SLC38A5 or SLC38A3

602. MAR05487
   glutamine [cytosol] + serine [extracellular] => glutamine [extracellular] + serine [cytosol]
   Genes: SLC7A5 or SLC7A10 or SLC3A2
   Evidence: PMID 14770309, 14770310 Closed in the default model.

603. MAR05488
   glutamine [cytosol] + methionine [extracellular] <=> glutamine [extracellular] + methionine [cytosol]
   Genes: SLC7A5
   Evidence: PMID 14770309, 14770310

604. MAR05489
   glutamine [cytosol] + tryptophan [extracellular] <=> glutamine [extracellular] + tryptophan [cytosol]
   Genes: SLC7A5
   Evidence: PMID 14770309, 14770310

605. MAR05490
   glutamine [cytosol] + phenylalanine [extracellular] <=> glutamine [extracellular] + phenylalanine [cytosol]
   Genes: SLC7A5
   Evidence: PMID 14770309, 14770310

606. MAR05491
   glutamine [cytosol] + tyrosine [extracellular] <=> glutamine [extracellular] + tyrosine [cytosol]
   Genes: SLC7A5
   Evidence: PMID 14770309, 14770310

607. MAR05492
   cysteine [cytosol] + glutamine [extracellular] <=> cysteine [extracellular] + glutamine [cytosol]
   Genes: (SLC7A10 and SLC3A2) or (SLC7A5 and SLC3A2)
   Evidence: PMID 14770309, 14770310

608. MAR05084
   cysteine [extracellular] => cysteine [cytosol]
   Genes: (SLC7A8 and SLC3A2) or SLC7A2 or SLC7A5 or SLC36A1 or SLC7A10 or SLC7A1 or SLC43A1 or SLC7A7 or SLC7A3 or SLC43A2
   Evidence: PMID 12930836, 16288981, 911815, 10049700, 10574970, 11389679, 11557028, 11564694, 12824232, 14574404 Closed in the default model.

609. MAR05465
   cysteine [cytosol] + glycine [extracellular] <=> cysteine [extracellular] + glycine [cytosol]
   Genes: (SLC7A8 and SLC3A2) or SLC7A5
   Evidence: PMID 14770309, 14770310

610. MAR05504
   cysteine [cytosol] + serine [extracellular] <=> cysteine [extracellular] + serine [cytosol]
   Genes: SLC7A5
   Evidence: PMID 14770309, 14770310

611. MAR05515
   cysteine [cytosol] + methionine [extracellular] <=> cysteine [extracellular] + methionine [cytosol]
   Genes: SLC7A5
   Evidence: PMID 14770309, 14770310

612. MAR05525
   cysteine [cytosol] + tryptophan [extracellular] <=> cysteine [extracellular] + tryptophan [cytosol]
   Genes: SLC7A5
   Evidence: PMID 14770309, 14770310

613. MAR05534
   cysteine [cytosol] + phenylalanine [extracellular] <=> cysteine [extracellular] + phenylalanine [cytosol]
   Genes: SLC7A5 or ABCA1
   Evidence: PMID 14770309, 14770310

614. MAR05542
   cysteine [cytosol] + tyrosine [extracellular] <=> cysteine [extracellular] + tyrosine [cytosol]
   Genes: SLC7A5
   Evidence: PMID 14770309, 14770310

615. MAR05550
   cysteine [extracellular] + leucine [cytosol] => cysteine [cytosol] + leucine [extracellular]
   Genes: SLC7A9 and SLC3A1
   Evidence: PMID 14770309, 14770310 Closed in the default model.

616. MAR05551
   cysteine [cytosol] + proline [extracellular] <=> cysteine [extracellular] + proline [cytosol]
   Genes: SLC7A5
   Evidence: PMID 14770309, 14770310

617. MAR05552
   asparagine [cytosol] + cysteine [extracellular] <=> asparagine [extracellular] + cysteine [cytosol]
   Genes: SLC7A5
   Evidence: PMID 14770309, 14770310

618. MAR05088
   asparagine [extracellular] => asparagine [cytosol]
   Genes: (SLC7A8 and SLC3A2) or SLC7A2 or SLC7A5 or SLC36A1 or SLC7A1 or SLC43A1 or SLC7A7 or SLC7A3 or SLC43A2
   Evidence: PMID 12930836, 16288981, 911815, 10049700, 10574970, 11389679, 11557028, 11564694, 12824232, 14574404 Closed in the default model.

619. MAR05468
   asparagine [cytosol] + glycine [extracellular] <=> asparagine [extracellular] + glycine [cytosol]
   Genes: SLC7A5
   Evidence: PMID 14770309, 14770310

620. MAR05311
   asparagine [extracellular] + Na+ [extracellular] => asparagine [cytosol] + Na+ [cytosol]
   Genes: SLC6A15 or SLC38A1 or SLC38A2 or SLC38A4 or SLC6A14
   Evidence: PMID 12845534, 10823827, 11452978, 15632147 Closed in the default model.

621. MAR05495
   asparagine [cytosol] + glutamine [extracellular] <=> asparagine [extracellular] + glutamine [cytosol]
   Genes: SLC7A5
   Evidence: PMID 14770309, 14770310

622. MAR05313
   asparagine [extracellular] + H+ [cytosol] + 2 Na+ [extracellular] => asparagine [cytosol] + H+ [extracellular] + 2 Na+ [cytosol]
   Genes: SLC38A5 or SLC38A3

623. MAR05507
   asparagine [cytosol] + serine [extracellular] <=> asparagine [extracellular] + serine [cytosol]
   Genes: SLC7A5
   Evidence: PMID 14770309, 14770310

624. MAR05518
   asparagine [cytosol] + methionine [extracellular] <=> asparagine [extracellular] + methionine [cytosol]
   Genes: SLC7A5
   Evidence: PMID 14770309, 14770310

625. MAR05528
   asparagine [cytosol] + tryptophan [extracellular] <=> asparagine [extracellular] + tryptophan [cytosol]
   Genes: SLC7A5 or ABCA1
   Evidence: PMID 14770309, 14770310

626. MAR05537
   asparagine [cytosol] + phenylalanine [extracellular] <=> asparagine [extracellular] + phenylalanine [cytosol]
   Genes: SLC7A5 or ABCA1
   Evidence: PMID 14770309, 14770310

627. MAR05545
   asparagine [cytosol] + tyrosine [extracellular] <=> asparagine [extracellular] + tyrosine [cytosol]
   Genes: SLC7A5
   Evidence: PMID 14770309, 14770310

628. MAR05558
   asparagine [cytosol] + leucine [extracellular] <=> asparagine [extracellular] + leucine [cytosol]
   Genes: SLC7A5
   Evidence: PMID 14770309, 14770310

629. MAR05563
   asparagine [cytosol] + proline [extracellular] <=> asparagine [extracellular] + proline [cytosol]
   Genes: SLC7A5
   Evidence: PMID 14770309, 14770310

630. MAR05568
   asparagine [cytosol] + valine [extracellular] <=> asparagine [extracellular] + valine [cytosol]
   Genes: SLC7A5
   Evidence: PMID 14770309, 14770310

631. MAR05569
   asparagine [cytosol] + threonine [extracellular] <=> asparagine [extracellular] + threonine [cytosol]
   Genes: SLC7A5
   Evidence: PMID 14770309, 14770310

632. MAR05570
   asparagine [cytosol] + homoserine [extracellular] <=> asparagine [extracellular] + homoserine [cytosol]
   Genes: SLC7A5
   Evidence: PMID 14770309, 14770310

633. MAR05571
   asparagine [cytosol] + isoleucine [extracellular] <=> asparagine [extracellular] + isoleucine [cytosol]
   Genes: SLC7A5
   Evidence: PMID 14770309, 14770310

634. MAR05752
   asparagine [extracellular] + glycine [cytosol] + Na+ [extracellular] => asparagine [cytosol] + glycine [extracellular] + Na+ [cytosol]
   Genes: SLC7A6
   Evidence: PMID 14770309, 14770310

635. MAR05597
   asparagine [cytosol] + glycine [extracellular] + Na+ [extracellular] => asparagine [extracellular] + glycine [cytosol] + Na+ [cytosol]
   Genes: SLC7A6 or SLC7A5
   Evidence: PMID 14770309, 14770310

636. MAR05754
   asparagine [extracellular] + glutamine [cytosol] + Na+ [extracellular] => asparagine [cytosol] + glutamine [extracellular] + Na+ [cytosol]
   Genes: SLC7A6 or SLC1A5
   Evidence: PMID 14770309, 14770310

637. MAR05627
   asparagine [cytosol] + glutamine [extracellular] + Na+ [extracellular] => asparagine [extracellular] + glutamine [cytosol] + Na+ [cytosol]
   Genes: SLC7A6 or SLC1A5
   Evidence: PMID 14770309, 14770310

638. MAR05755
   asparagine [extracellular] + Na+ [extracellular] + serine [cytosol] => asparagine [cytosol] + Na+ [cytosol] + serine [extracellular]
   Genes: SLC7A6 or SLC1A5
   Evidence: PMID 14770309, 14770310

639. MAR05642
   asparagine [cytosol] + Na+ [extracellular] + serine [extracellular] => asparagine [extracellular] + Na+ [cytosol] + serine [cytosol]
   Genes: SLC7A6 or SLC1A5
   Evidence: PMID 14770309, 14770310

640. MAR05756
   asparagine [extracellular] + methionine [cytosol] + Na+ [extracellular] => asparagine [cytosol] + methionine [extracellular] + Na+ [cytosol]
   Genes: SLC7A6
   Evidence: PMID 14770309, 14770310

641. MAR05657
   asparagine [cytosol] + methionine [extracellular] + Na+ [extracellular] => asparagine [extracellular] + methionine [cytosol] + Na+ [cytosol]
   Genes: SLC7A6 or SLC7A5
   Evidence: PMID 14770309, 14770310

642. MAR05757
   asparagine [extracellular] + Na+ [extracellular] + tryptophan [cytosol] => asparagine [cytosol] + Na+ [cytosol] + tryptophan [extracellular]
   Genes: SLC7A6
   Evidence: PMID 14770309, 14770310

643. MAR05672
   asparagine [cytosol] + Na+ [extracellular] + tryptophan [extracellular] => asparagine [extracellular] + Na+ [cytosol] + tryptophan [cytosol]
   Genes: SLC7A6 or SLC7A5
   Evidence: PMID 14770309, 14770310

644. MAR05758
   asparagine [extracellular] + Na+ [extracellular] + phenylalanine [cytosol] => asparagine [cytosol] + Na+ [cytosol] + phenylalanine [extracellular]
   Genes: SLC7A6
   Evidence: PMID 14770309, 14770310

645. MAR05687
   asparagine [cytosol] + Na+ [extracellular] + phenylalanine [extracellular] => asparagine [extracellular] + Na+ [cytosol] + phenylalanine [cytosol]
   Genes: SLC7A6
   Evidence: PMID 14770309, 14770310

646. MAR05759
   asparagine [extracellular] + Na+ [extracellular] + tyrosine [cytosol] => asparagine [cytosol] + Na+ [cytosol] + tyrosine [extracellular]
   Genes: SLC7A6
   Evidence: PMID 14770309, 14770310

647. MAR05702
   asparagine [cytosol] + Na+ [extracellular] + tyrosine [extracellular] => asparagine [extracellular] + Na+ [cytosol] + tyrosine [cytosol]
   Genes: SLC7A6
   Evidence: PMID 14770309, 14770310

648. MAR05760
   asparagine [extracellular] + cysteine [cytosol] + Na+ [extracellular] => asparagine [cytosol] + cysteine [extracellular] + Na+ [cytosol]
   Genes: SLC7A6 or SLC1A5
   Evidence: PMID 14770309, 14770310

649. MAR05717
   asparagine [cytosol] + cysteine [extracellular] + Na+ [extracellular] => asparagine [extracellular] + cysteine [cytosol] + Na+ [cytosol]
   Genes: SLC7A6 or SLC1A5 or SLC1A4
   Evidence: PMID 14770309, 14770310

650. MAR05761
   asparagine [extracellular] + leucine [cytosol] + Na+ [extracellular] => asparagine [cytosol] + leucine [extracellular] + Na+ [cytosol]
   Genes: SLC7A6
   Evidence: PMID 14770309, 14770310

651. MAR05732
   asparagine [cytosol] + leucine [extracellular] + Na+ [extracellular] => asparagine [extracellular] + leucine [cytosol] + Na+ [cytosol]
   Genes: SLC7A6
   Evidence: PMID 14770309, 14770310

652. MAR05762
   asparagine [extracellular] + Na+ [extracellular] + proline [cytosol] => asparagine [cytosol] + Na+ [cytosol] + proline [extracellular]
   Genes: SLC7A6
   Evidence: PMID 14770309, 14770310

653. MAR05747
   asparagine [cytosol] + Na+ [extracellular] + proline [extracellular] => asparagine [extracellular] + Na+ [cytosol] + proline [cytosol]
   Genes: SLC7A6
   Evidence: PMID 14770309, 14770310

654. MAR05763
   asparagine [extracellular] + Na+ [extracellular] + valine [cytosol] => asparagine [cytosol] + Na+ [cytosol] + valine [extracellular]
   Genes: SLC7A6
   Evidence: PMID 14770309, 14770310

655. MAR05778
   asparagine [cytosol] + Na+ [extracellular] + valine [extracellular] => asparagine [extracellular] + Na+ [cytosol] + valine [cytosol]
   Genes: SLC7A6
   Evidence: PMID 14770309, 14770310

656. MAR05764
   asparagine [extracellular] + Na+ [extracellular] + threonine [cytosol] => asparagine [cytosol] + Na+ [cytosol] + threonine [extracellular]
   Genes: SLC7A6 or SLC1A5
   Evidence: PMID 14770309, 14770310

657. MAR05793
   asparagine [cytosol] + Na+ [extracellular] + threonine [extracellular] => asparagine [extracellular] + Na+ [cytosol] + threonine [cytosol]
   Genes: SLC7A6 or SLC1A5
   Evidence: PMID 14770309, 14770310

658. MAR05765
   asparagine [extracellular] + homoserine [cytosol] + Na+ [extracellular] => asparagine [cytosol] + homoserine [extracellular] + Na+ [cytosol]
   Genes: SLC7A6
   Evidence: PMID 14770309, 14770310

659. MAR05808
   asparagine [cytosol] + homoserine [extracellular] + Na+ [extracellular] => asparagine [extracellular] + homoserine [cytosol] + Na+ [cytosol]
   Genes: SLC7A6
   Evidence: PMID 14770309, 14770310

660. MAR05766
   asparagine [extracellular] + isoleucine [cytosol] + Na+ [extracellular] => asparagine [cytosol] + isoleucine [extracellular] + Na+ [cytosol]
   Genes: SLC7A6
   Evidence: PMID 14770309, 14770310

661. MAR05823
   asparagine [cytosol] + isoleucine [extracellular] + Na+ [extracellular] => asparagine [extracellular] + isoleucine [cytosol] + Na+ [cytosol]
   Genes: SLC7A6
   Evidence: PMID 14770309, 14770310

662. MAR05882
   asparagine [extracellular] + lysine [cytosol] + Na+ [extracellular] => asparagine [cytosol] + lysine [extracellular] + Na+ [cytosol]
   Genes: SLC7A6
   Evidence: PMID 14770309, 14770310

663. MAR05918
   asparagine [cytosol] + lysine [extracellular] => asparagine [extracellular] + lysine [cytosol]
   Genes: SLC7A9 and SLC7A6 and SLC3A1
   Evidence: PMID 14770309, 14770310 Closed in the default model.

664. MAR05884
   asparagine [extracellular] + Na+ [extracellular] + ornithine [cytosol] => asparagine [cytosol] + Na+ [cytosol] + ornithine [extracellular]
   Genes: SLC7A6
   Evidence: PMID 14770309, 14770310

665. MAR05950
   asparagine [cytosol] + ornithine [extracellular] => asparagine [extracellular] + ornithine [cytosol]
   Genes: SLC7A9 and SLC7A6 and SLC3A1
   Evidence: PMID 14770309, 14770310 Closed in the default model.

666. MAR05885
   asparagine [extracellular] + histidine [cytosol] + Na+ [extracellular] => asparagine [cytosol] + histidine [extracellular] + Na+ [cytosol]
   Genes: SLC7A6
   Evidence: PMID 14770309, 14770310

667. MAR05966
   asparagine [cytosol] + histidine [extracellular] => asparagine [extracellular] + histidine [cytosol]
   Genes: SLC7A9 and SLC7A6 and SLC3A1
   Evidence: PMID 14770309, 14770310 Closed in the default model.

668. MAR05886
   asparagine [extracellular] + citrulline [cytosol] + Na+ [extracellular] => asparagine [cytosol] + citrulline [extracellular] + Na+ [cytosol]
   Genes: SLC7A6
   Evidence: PMID 14770309, 14770310

669. MAR05982
   asparagine [cytosol] + citrulline [extracellular] => asparagine [extracellular] + citrulline [cytosol]
   Genes: SLC7A9 and SLC7A6 and SLC3A1
   Evidence: PMID 14770309, 14770310 Closed in the default model.

670. MAR06382
   asparagine [extracellular] + H+ [cytosol] + Na+ [extracellular] => asparagine [cytosol] + H+ [extracellular] + Na+ [cytosol]
   Genes: SLC38A5 or SLC38A1 or SLC38A2 or SLC38A4 or SLC6A14
   Evidence: PMID 12845534 Closed in the default model.

671. MAR05096
   asparagine [cytosol] => asparagine [mitochondria]
   Evidence: PMID 11452978 Closed in the default model.

672. Transport of L-Asparagine by Atb0 Transporter
   asparagine [extracellular] + chloride [extracellular] + 2 Na+ [extracellular] => asparagine [cytosol] + chloride [cytosol] + 2 Na+ [cytosol]
   Genes: SLC6A14
   Evidence: PMID 18195088 Closed in the default model.

673. Asparagine Transport by B0At3
   asparagine [extracellular] + chloride [extracellular] + Na+ [extracellular] => asparagine [cytosol] + chloride [cytosol] + Na+ [cytosol]
   Genes: CLTRN and SLC6A18 Closed in the default model.

674. MAR04849
   citrulline [cytosol] => citrulline [extracellular]
   Genes: SLC7A2
   Evidence: PMID 14770310, 11004451, 15465786, 16082501, 17466261, 7718542, 10049700, 10072483, 10391915, 10574970, 11311135, 11389679, 11557028, 11564694, 11742812, 11827462, 12117417, 12824232, 14574404, 7690540, 9751058, 9759917, 12883891, 16288981, 1904693, 4424190, 6432599, 9868191 Closed in the default model.

675. MAR04995
   citrulline [extracellular] + H+ [extracellular] + ornithine [cytosol] => citrulline [cytosol] + H+ [cytosol] + ornithine [extracellular]
   Evidence: PMID 14770309, 14770310 Closed in the default model.

676. MAR05581
   citrulline [cytosol] + lysine [extracellular] <=> citrulline [extracellular] + lysine [cytosol]
   Genes: SLC7A6 or SLC7A5
   Evidence: PMID 14770309, 14770310

677. MAR05586
   citrulline [cytosol] + histidine [extracellular] <=> citrulline [extracellular] + histidine [cytosol]
   Genes: SLC7A6 or SLC7A5
   Evidence: PMID 14770309, 14770310

678. MAR05971
   citrulline [extracellular] + glycine [cytosol] => citrulline [cytosol] + glycine [extracellular]
   Genes: SLC7A9 and SLC7A6 and SLC3A1
   Evidence: PMID 14770309, 14770310 Closed in the default model.

679. MAR05831
   citrulline [cytosol] + glycine [extracellular] + Na+ [extracellular] => citrulline [extracellular] + glycine [cytosol] + Na+ [cytosol]
   Genes: SLC7A6
   Evidence: PMID 14770309, 14770310

680. MAR05973
   citrulline [extracellular] + glutamine [cytosol] => citrulline [cytosol] + glutamine [extracellular]
   Genes: SLC7A9 and SLC7A6 and SLC3A1
   Evidence: PMID 14770309, 14770310 Closed in the default model.

681. MAR05841
   citrulline [cytosol] + glutamine [extracellular] + Na+ [extracellular] => citrulline [extracellular] + glutamine [cytosol] + Na+ [cytosol]
   Genes: SLC7A6
   Evidence: PMID 14770309, 14770310

682. MAR05974
   citrulline [extracellular] + serine [cytosol] => citrulline [cytosol] + serine [extracellular]
   Genes: SLC7A9 and SLC7A6 and SLC3A1
   Evidence: PMID 14770309, 14770310 Closed in the default model.

683. MAR05846
   citrulline [cytosol] + Na+ [extracellular] + serine [extracellular] => citrulline [extracellular] + Na+ [cytosol] + serine [cytosol]
   Genes: SLC7A6
   Evidence: PMID 14770309, 14770310

684. MAR05975
   citrulline [extracellular] + methionine [cytosol] => citrulline [cytosol] + methionine [extracellular]
   Genes: SLC7A9 and SLC7A6 and SLC3A1
   Evidence: PMID 14770309, 14770310 Closed in the default model.

685. MAR05851
   citrulline [cytosol] + methionine [extracellular] + Na+ [extracellular] => citrulline [extracellular] + methionine [cytosol] + Na+ [cytosol]
   Genes: SLC7A6
   Evidence: PMID 14770309, 14770310

686. MAR05976
   citrulline [extracellular] + tryptophan [cytosol] => citrulline [cytosol] + tryptophan [extracellular]
   Genes: SLC7A9 and SLC7A6 and SLC3A1
   Evidence: PMID 14770309, 14770310 Closed in the default model.

687. MAR05856
   citrulline [cytosol] + Na+ [extracellular] + tryptophan [extracellular] => citrulline [extracellular] + Na+ [cytosol] + tryptophan [cytosol]
   Genes: SLC7A6
   Evidence: PMID 14770309, 14770310

688. MAR05977
   citrulline [extracellular] + phenylalanine [cytosol] => citrulline [cytosol] + phenylalanine [extracellular]
   Genes: SLC7A9 and SLC7A6 and SLC3A1
   Evidence: PMID 14770309, 14770310 Closed in the default model.

689. MAR05861
   citrulline [cytosol] + Na+ [extracellular] + phenylalanine [extracellular] => citrulline [extracellular] + Na+ [cytosol] + phenylalanine [cytosol]
   Genes: SLC7A6
   Evidence: PMID 14770309, 14770310

690. MAR05978
   citrulline [extracellular] + tyrosine [cytosol] => citrulline [cytosol] + tyrosine [extracellular]
   Genes: SLC7A9 and SLC7A6 and SLC3A1
   Evidence: PMID 14770309, 14770310 Closed in the default model.

691. MAR05866
   citrulline [cytosol] + Na+ [extracellular] + tyrosine [extracellular] => citrulline [extracellular] + Na+ [cytosol] + tyrosine [cytosol]
   Genes: SLC7A6
   Evidence: PMID 14770309, 14770310

692. MAR05979
   citrulline [extracellular] + cysteine [cytosol] => citrulline [cytosol] + cysteine [extracellular]
   Genes: SLC7A9 and SLC7A6 and SLC3A1
   Evidence: PMID 14770309, 14770310 Closed in the default model.

693. MAR05871
   citrulline [cytosol] + cysteine [extracellular] + Na+ [extracellular] => citrulline [extracellular] + cysteine [cytosol] + Na+ [cytosol]
   Genes: SLC7A6
   Evidence: PMID 14770309, 14770310

694. MAR05980
   citrulline [extracellular] + leucine [cytosol] => citrulline [cytosol] + leucine [extracellular]
   Genes: SLC7A9 and SLC7A6 and SLC3A1
   Evidence: PMID 14770309, 14770310 Closed in the default model.

695. MAR05876
   citrulline [cytosol] + leucine [extracellular] + Na+ [extracellular] => citrulline [extracellular] + leucine [cytosol] + Na+ [cytosol]
   Genes: SLC7A6
   Evidence: PMID 14770309, 14770310